Cardiolipin Biosynthesis CL(12:0/13:0/a-13:0/19:0) (SMP0264060)

Organism: Mus musculus
Category: Metabolite Pathway / Metabolic

Description
Cardiolipin (CL) is an important component of the inner mitochondrial membrane where it constitutes about 20% of the total lipid composition. It is essential for the optimal function of numerous enzymes that are involved in mitochondrial energy metabolism (Wikipedia). Cardiolipin biosynthesis occurs mainly in the mitochondria, but there also exists an alternative synthesis route for CDP-diacylglycerol that takes place in the endoplasmic reticulum. This second route may supplement this pathway. All membrane-localized enzymes are coloured dark green in the image. First, dihydroxyacetone phosphate (or glycerone phosphate) from glycolysis is used by the cytosolic enzyme glycerol-3-phosphate dehydrogenase [NAD(+)] to synthesize sn-glycerol 3-phosphate. Second, the mitochondrial outer membrane enzyme glycerol-3-phosphate acyltransferase esterifies an acyl-group to the sn-1 position of sn-glycerol 3-phosphate to form 1-acyl-sn-glycerol 3-phosphate (lysophosphatidic acid or LPA). Third, the enzyme 1-acyl-sn-glycerol-3-phosphate acyltransferase converts LPA into phosphatidic acid (PA or 1,2-diacyl-sn-glycerol 3-phosphate) by esterifying an acyl-group to the sn-2 position of the glycerol backbone. PA is then transferred to the inner mitochondrial membrane to continue cardiolipin synthesis. Fourth, magnesium-dependent phosphatidate cytidylyltransferase catalyzes the conversion of PA into CDP-diacylglycerol. Fifth, CDP-diacylglycerol--glycerol-3-phosphate 3-phosphatidyltransferase synthesizes phosphatidylglycerophosphate (PGP). Sixth, phosphatidylglycerophosphatase and protein-tyrosine phosphatase dephosphorylates PGP to form phosphatidylglycerol (PG). Last, cardiolipin synthase catalyzes the synthesis of cardiolipin by transferring a phosphatidyl group from a second CDP-diacylglycerol to PG. It requires a divalent metal cation cofactor.

References
PMID 3027100, PMID 3755721, PMID 3015943, PMID 1721057, PMID 16682971, PMID 16141072